One subsystem of SRR9222448.asm1 (Gibbons-Lab/2021_microbiome_course_data), a genome-scale metabolic model of an organism or community that the file does not name: 171 reactions and 123 genes (part 2 of 2).
The model file names no subsystems; reactions are grouped by the subsystem or pathway that their identifiers have in BiGG, VMH, KEGG or MetaCyc, so a group may be only a fragment of its pathway.

87. Lactose transport via ABC system (import)
   ATP [cytosol] + H2O [cytosol] + Lactose [extracellular space] => ADP [cytosol] + H+ [cytosol] + Lactose [cytosol] + Phosphate [cytosol]
   Genes: k141_122_26 or k141_72_25 or (k141_72_25 and k141_72_26)

88. L-leucine transport via ABC system
   ATP [cytosol] + H2O [cytosol] + L-Leucine [extracellular space] => ADP [cytosol] + H+ [cytosol] + L-Leucine [cytosol] + Phosphate [cytosol]
   Genes: k141_191_18 or k141_227_5 or k141_94_115 or k141_94_116 or (k141_72_32 and k141_72_33 and k141_72_34 and k141_72_35)

89. L-leucine transport in via sodium symport
   L-Leucine [periplasm] + Sodium [periplasm] <=> L-Leucine [cytosol] + Sodium [cytosol]
   Genes: k141_72_46

90. L leucine reversible transport via proton symport
   H+ [extracellular space] + L-Leucine [extracellular space] => H+ [cytosol] + L-Leucine [cytosol]
   Genes: k141_60_3 or k141_72_46

91. Tripeptide transport
   ATP [cytosol] + H2O [cytosol] + Lysine-glutamine-glycine tripeptide [extracellular space] => ADP [cytosol] + H+ [cytosol] + Lysine-glutamine-glycine tripeptide [cytosol] + Phosphate [cytosol]
   Genes: k141_171_16

92. L-Lyxose transport (transport mechanism unknown - evidence from biolog data)
   L-Lyxose [extracellular space] <=> L-Lyxose [cytosol]

93. MALTHPabc
   ATP [cytosol] + H2O [cytosol] + Maltoheptaose [extracellular space] => ADP [cytosol] + H+ [cytosol] + Maltoheptaose [cytosol] + Phosphate [cytosol]
   Genes: k141_226_2

94. Maltohexaose transport via ABC system
   ATP [cytosol] + H2O [cytosol] + Maltohexaose [extracellular space] => ADP [cytosol] + H+ [cytosol] + Maltohexaose [cytosol] + Phosphate [cytosol]
   Genes: k141_191_11 and k141_191_13 and k141_191_14 and k141_226_2

95. Maltotriose transport via ABC system, EC 3.6.3
   ATP [cytosol] + H2O [cytosol] + Maltotriose [extracellular space] => ADP [cytosol] + H+ [cytosol] + Maltotriose [cytosol] + Phosphate [cytosol]
   Genes: k141_191_11 or k141_191_14 or (k141_191_11 and k141_191_13 and k141_191_14 and k141_226_2)

96. Maltose transport via ABC system, EC 3.6.3.19
   ATP [cytosol] + H2O [cytosol] + Maltose [extracellular space] => ADP [cytosol] + H+ [cytosol] + Maltose [cytosol] + Phosphate [cytosol]
   Genes: k141_191_11 or k141_191_14 or k141_226_2 or (k141_191_13 and k141_191_14) or (k141_226_2 and k141_72_25) or (k141_72_25 and k141_72_26) or (k141_191_11 and k141_191_13 and k141_191_14)

97. Maltose transport via PEP:Pyr PTS
   Maltose [extracellular space] + Phosphoenolpyruvate [cytosol] => Maltose 6'-phosphate [cytosol] + Pyruvate [cytosol]
   Genes: k141_93_19 or (k141_84_23 and k141_84_24) or (k141_191_3 and k141_84_23 and k141_84_24)

98. Mannobiose transport via ABC transporter
   ATP [cytosol] + H2O [cytosol] + Mannobiose (beta-1,4) [extracellular space] => ADP [cytosol] + H+ [cytosol] + Mannobiose (beta-1,4) [cytosol] + Phosphate [cytosol]
   Genes: k141_60_13

99. Mannotriose transport via ABC transporter
   ATP [cytosol] + H2O [cytosol] + Mannotriose (beta-1,4) [extracellular space] => ADP [cytosol] + H+ [cytosol] + Mannotriose (beta-1,4) [cytosol] + Phosphate [cytosol]
   Genes: k141_60_13

100. Mannotetraose transport via ABC transporter
   ATP [cytosol] + H2O [cytosol] + Mannotetraose [extracellular space] => ADP [cytosol] + H+ [cytosol] + Mannotetraose [cytosol] + Phosphate [cytosol]
   Genes: k141_60_13

101. D-mannose transport via PEP:Pyr PTS
   D-Mannose [extracellular space] + Phosphoenolpyruvate [cytosol] => D-Mannose 6-phosphate [cytosol] + Pyruvate [cytosol]
   Genes: k141_121_5 or k141_176_18 or (k141_121_4 and k141_176_21) or (k141_121_5 and k141_176_21) or (k141_121_2 and k141_121_5 and k141_176_20) or (k141_121_2 and k141_84_23 and k141_84_24) or (k141_121_3 and k141_84_23 and k141_84_24) or (k141_121_4 and k141_84_23 and k141_84_24) or (k141_129_51 and k141_84_23 and k141_84_24) or (k141_129_51 and k141_191_3 and k141_84_23 and k141_84_24)

102. Melibiose transport via ABC system (import)
   ATP [cytosol] + H2O [cytosol] + Melibiose [extracellular space] => ADP [cytosol] + H+ [cytosol] + Melibiose [cytosol] + Phosphate [cytosol]
   Genes: k141_191_14

103. D-methionine transport via ABC system
   ATP [cytosol] + H2O [cytosol] + D-Methionine [extracellular space] => ADP [cytosol] + H+ [cytosol] + D-Methionine [cytosol] + Phosphate [cytosol]
   Genes: k141_183_66 or (k141_183_66 and k141_72_19) or (k141_94_115 and k141_94_116) or (k141_183_64 and k141_183_65 and k141_183_66) or (k141_183_64 and k141_183_66 and k141_72_21) or (k141_183_64 and k141_183_66 and k141_72_19 and k141_72_21)

104. L-Methionine S-oxide transport via ABC system
   ATP [cytosol] + H2O [cytosol] + L-Methionine Sulfoxide [extracellular space] => ADP [cytosol] + H+ [cytosol] + L-Methionine Sulfoxide [cytosol] + Phosphate [cytosol]
   Genes: k141_183_64 and k141_183_65

105. L-Methionine R-oxide transport via ABC system
   ATP [cytosol] + H2O [cytosol] + L-methionine-R-sulfoxide [extracellular space] => ADP [cytosol] + H+ [cytosol] + L-methionine-R-sulfoxide [cytosol] + Phosphate [cytosol]
   Genes: k141_183_64 and k141_183_65

106. L methionine R oxide transport via ABC system
   ATP [cytosol] + H2O [cytosol] + L methionine R oxide [extracellular space] => ADP [cytosol] + H+ [cytosol] + L methionine R oxide [cytosol] + Phosphate [cytosol]
   Genes: (k141_94_115 and k141_94_116) or (k141_183_64 and k141_183_65 and k141_183_66)

107. L methionine S oxide transport via ABC system
   ATP [cytosol] + H2O [cytosol] + L Methionine S oxide [extracellular space] => ADP [cytosol] + H+ [cytosol] + L Methionine S oxide [cytosol] + Phosphate [cytosol]
   Genes: (k141_94_115 and k141_94_116) or (k141_183_64 and k141_183_65 and k141_183_66)

108. L-methionine transport via ABC system
   ATP [cytosol] + H2O [cytosol] + L-Methionine [extracellular space] => ADP [cytosol] + H+ [cytosol] + L-Methionine [cytosol] + Phosphate [cytosol]
   Genes: k141_183_66 or k141_191_18 or k141_227_5 or k141_72_21 or k141_94_115 or k141_94_116 or (k141_183_64 and k141_72_21) or (k141_183_66 and k141_72_19) or (k141_94_115 and k141_94_116) or (k141_183_64 and k141_183_65 and k141_183_66) or (k141_183_64 and k141_183_66 and k141_72_21)

109. Mannitol transport via PEP:Pyr PTS
   D-Mannitol [extracellular space] + Phosphoenolpyruvate [cytosol] => D-Mannitol 1-phosphate [cytosol] + Pyruvate [cytosol]
   Genes: k141_84_23 and k141_84_24

110. Methanesulfonate transport via ABC system
   ATP [cytosol] + H2O [cytosol] + Methanesulfonate [extracellular space] => ADP [cytosol] + H+ [cytosol] + Methanesulfonate [cytosol] + Phosphate [cytosol]
   Genes: k141_60_18

111. Potassium/sodium symport system (periplasm)
   Potassium [periplasm] + Sodium [periplasm] => Potassium [cytosol] + Sodium [cytosol]
   Genes: k141_119_117

112. Potassium transport via uniport (facilitated diffusion)
   Potassium [extracellular space] <=> Potassium [cytosol]
   Genes: k141_15_17 or k141_201_12

113. Ammonium transport out via K+ antiport
   Potassium [cytosol] + Ammonium [extracellular space] => Potassium [extracellular space] + Ammonium [cytosol]
   Genes: k141_119_72

114. Sodium proton antiporter (H:NA is 2)
   2 H+ [extracellular space] + Sodium [cytosol] => 2 H+ [cytosol] + Sodium [extracellular space]
   Genes: k141_60_4

115. Ammonia ireversible transport (periplasm)
   H+ [periplasm] + Ammonium [periplasm] => H+ [cytosol] + Ammonium [cytosol]
   Genes: k141_119_72

116. Nitrate transport in via nitrite antiport
   Nitrite [cytosol] + Nitrate [extracellular space] => Nitrite [extracellular space] + Nitrate [cytosol]

117. OXAt_1
   Oxalate [extracellular space] <=> Oxalate [cytosol]

118. L phenylalanine reversible transport via proton symport
   H+ [extracellular space] + L-Phenylalanine [extracellular space] => H+ [cytosol] + L-Phenylalanine [cytosol]
   Genes: k141_107_11 or (k141_215_1 and k141_60_3) or (k141_60_3 and k141_72_43)

119. Phosphate transport via ABC system, EC 3.6.3.27
   ATP [cytosol] + H2O [cytosol] + Phosphate [extracellular space] => ADP [cytosol] + H+ [cytosol] + 2 Phosphate [cytosol]
   Genes: k141_181_16 or k141_56_20 or k141_56_21 or k141_56_22 or k141_56_23 or (k141_181_14 and k141_56_23) or (k141_181_12 and k141_181_15 and k141_56_21) or (k141_181_14 and k141_181_15 and k141_56_23) or (k141_181_14 and k141_56_20 and k141_56_23) or (k141_181_12 and k141_181_14 and k141_181_16 and k141_56_20) or (k141_181_12 and k141_181_16 and k141_56_20 and k141_56_21) or (k141_181_12 and k141_181_16 and k141_56_20 and k141_56_21 and k141_56_22)

120. Propanoyl phosphate transport (transport mechanism unknown - evidence from biolog data)
   Propanoyl phosphate [extracellular space] <=> Propanoyl phosphate [cytosol]

121. Diphosphate transport in via ABC system
   ATP [cytosol] + H2O [cytosol] + Diphosphate [extracellular space] => ADP [cytosol] + H+ [cytosol] + Phosphate [cytosol] + Diphosphate [cytosol]
   Genes: k141_181_12 and k141_181_16 and k141_56_20 and k141_56_21 and k141_56_22

122. Tripeptide Opp3 transport
   ATP [cytosol] + H2O [cytosol] + Proline-histidine-glutamine tripeptide [extracellular space] => ADP [cytosol] + H+ [cytosol] + Phosphate [cytosol] + Proline-histidine-glutamine tripeptide [cytosol]
   Genes: k141_60_12 and k141_60_13 and k141_60_14 and k141_60_15 and k141_60_16

123. L-proline transport via ABC system
   ATP [cytosol] + H2O [cytosol] + L-Proline [extracellular space] => ADP [cytosol] + H+ [cytosol] + Phosphate [cytosol] + L-Proline [cytosol]
   Genes: k141_135_46 or k141_183_20 or k141_183_66 or k141_191_18 or k141_227_5 or k141_94_115 or k141_94_116 or (k141_149_3 and k141_183_20)

124. Putrescine transport via ABC system, EC 3.6.3.31
   ATP [cytosol] + H2O [cytosol] + Putrescine [extracellular space] => ADP [cytosol] + H+ [cytosol] + Phosphate [cytosol] + Putrescine [cytosol]
   Genes: k141_149_4 or k141_183_20 or (k141_149_1 and k141_149_4) or (k141_149_1 and k141_149_2 and k141_149_4) or (k141_149_1 and k141_149_2 and k141_149_3 and k141_149_4)

125. Agmatine/putrescine antiporter (periplasm)
   Agmatine [periplasm] + Putrescine [cytosol] <=> Agmatine [cytosol] + Putrescine [periplasm]
   Genes: k141_215_1 or k141_72_43

126. Riboflavin transport in via proton symport
   H+ [extracellular space] + Riboflavin C17H20N4O6 [extracellular space] => H+ [cytosol] + Riboflavin C17H20N4O6 [cytosol]
   Genes: k141_94_1 or (k141_181_24 and k141_181_25 and k141_181_26)

127. L-rhamnose transport (ATP-dependent)
   ATP [cytosol] + H2O [cytosol] + L-Rhamnose [extracellular space] => ADP [cytosol] + H+ [cytosol] + Phosphate [cytosol] + L-Rhamnose [cytosol]
   Genes: k141_122_25 and k141_122_27 and k141_60_15 and k141_60_16

128. Salicin transport via PEP:Pyr PTS
   Phosphoenolpyruvate [cytosol] + Salicin [extracellular space] => Pyruvate [cytosol] + Salicin 6-phosphate [cytosol]
   Genes: (k141_42_19 and k141_84_24) or (k141_84_23 and k141_84_24) or (k141_191_2 and k141_84_23 and k141_84_24)

129. SALCt
   Salicylate [extracellular space] <=> Salicylate [cytosol]

130. Tripeptide transport
   ATP [cytosol] + H2O [cytosol] + Serine-glutamine-glycine tripeptide [extracellular space] => ADP [cytosol] + H+ [cytosol] + Phosphate [cytosol] + Serine-glutamine-glycine tripeptide [cytosol]
   Genes: k141_171_16 or (k141_60_12 and k141_60_13 and k141_60_14 and k141_60_15 and k141_60_16)

131. L-serine transport via ABC system (periplasm)
   ATP [cytosol] + H2O [cytosol] + L-Serine [periplasm] => ADP [cytosol] + H+ [cytosol] + Phosphate [cytosol] + L-Serine [cytosol]
   Genes: k141_1_57 and k141_72_32 and k141_72_34 and k141_72_35

132. L serine reversible transport via proton symport
   H+ [extracellular space] + L-Serine [extracellular space] => H+ [cytosol] + L-Serine [cytosol]
   Genes: k141_107_11 or k141_66_18

133. SKMt2
   H+ [extracellular space] + Shikimate [extracellular space] => H+ [cytosol] + Shikimate [cytosol]
   Genes: k141_176_23

134. Spermidine transport via ABC system, EC 3.6.3.31
   ATP [cytosol] + H2O [cytosol] + Spermidine [extracellular space] => ADP [cytosol] + H+ [cytosol] + Phosphate [cytosol] + Spermidine [cytosol]
   Genes: k141_149_2 or k141_149_4 or (k141_149_1 and k141_149_4) or (k141_149_1 and k141_149_2 and k141_149_4) or (k141_149_1 and k141_149_2 and k141_149_3 and k141_149_4)

135. Sucrose ABC transporter (periplasm)
   ATP [cytosol] + H2O [cytosol] + Sucrose [periplasm] => ADP [cytosol] + H+ [cytosol] + Phosphate [cytosol] + Sucrose [cytosol]
   Genes: k141_226_2

136. Sucrose transport via PEP:Pyr PTS
   Phosphoenolpyruvate [cytosol] + Sucrose [extracellular space] => Pyruvate [cytosol] + Sucrose 6-phosphate [cytosol]
   Genes: k141_191_7 or (k141_84_23 and k141_84_24) or (k141_191_7 and k141_84_23 and k141_84_24)

137. Sulfate transport via ABC system, EC 3.6.3.25
   ATP [cytosol] + H2O [cytosol] + Sulfate [extracellular space] => ADP [cytosol] + H+ [cytosol] + Phosphate [cytosol] + Sulfate [cytosol]
   Genes: k141_51_5 or k141_56_33 or k141_92_1 or (k141_56_20 and k141_60_18)

138. Sulfur diffusion
   Sulfur [extracellular space] <=> Sulfur [cytosol]
   Genes: none (spontaneous)

139. Thymidine transport in via proton symport
   H+ [extracellular space] + Thymidine [extracellular space] => H+ [cytosol] + Thymidine [cytosol]
   Genes: k141_228_1

140. Thiamine transport via ABC system
   ATP [cytosol] + H2O [cytosol] + Thiamin [extracellular space] => ADP [cytosol] + H+ [cytosol] + Phosphate [cytosol] + Thiamin [cytosol]
   Genes: k141_72_4

141. L threonine reversible transport via proton symport
   H+ [extracellular space] + L-Threonine [extracellular space] => H+ [cytosol] + L-Threonine [cytosol]
   Genes: k141_107_11

142. Trehalose  transport via ABC system
   ATP [cytosol] + H2O [cytosol] + Trehalose [extracellular space] => ADP [cytosol] + H+ [cytosol] + Phosphate [cytosol] + Trehalose [cytosol]
   Genes: k141_191_11 or k141_226_2

143. Trehalose transport via PEP:Pyr PTS, EC 2.7.1.69
   Phosphoenolpyruvate [cytosol] + Trehalose [extracellular space] => Pyruvate [cytosol] + Alpha,alpha'-Trehalose 6-phosphate [cytosol]
   Genes: k141_191_3 or (k141_191_2 and k141_84_23 and k141_84_24) or (k141_191_7 and k141_84_23 and k141_84_24)

144. L tryptophan reversible transport via proton symport
   H+ [extracellular space] + L-Tryptophan [extracellular space] => H+ [cytosol] + L-Tryptophan [cytosol]
   Genes: k141_107_11 or k141_215_1 or k141_72_43

145. Thiosulfate transport via ABC system, EC 3.6.3.25
   ATP [cytosol] + H2O [cytosol] + Thiosulfate [extracellular space] => ADP [cytosol] + H+ [cytosol] + Phosphate [cytosol] + Thiosulfate [cytosol]
   Genes: k141_51_5 or k141_56_33

146. L tyrosine reversible transport via proton symport
   H+ [extracellular space] + L-Tyrosine [extracellular space] => H+ [cytosol] + L-Tyrosine [cytosol]
   Genes: k141_107_11 or k141_215_1 or k141_72_43

147. Urate permease
   H+ [extracellular space] + Urate [extracellular space] => H+ [cytosol] + Urate [cytosol]
   Genes: k141_141_43

148. Uracil transport in via proton symport
   H+ [extracellular space] + Uracil [extracellular space] => H+ [cytosol] + Uracil [cytosol]
   Genes: k141_141_43

149. L-valine transport via ABC system
   ATP [cytosol] + H2O [cytosol] + L-Valine [extracellular space] => ADP [cytosol] + H+ [cytosol] + Phosphate [cytosol] + L-Valine [cytosol]
   Genes: k141_191_18 or k141_227_5 or k141_94_115 or k141_94_116 or (k141_72_32 and k141_72_33 and k141_72_34 and k141_72_35)

150. L valine reversible transport via proton symport
   H+ [extracellular space] + L-Valine [extracellular space] => H+ [cytosol] + L-Valine [cytosol]
   Genes: k141_60_3 or k141_72_46

151. Xanthine transport in via proton symport
   H+ [extracellular space] + Xanthine [extracellular space] => H+ [cytosol] + Xanthine [cytosol]
   Genes: k141_141_43

152. D-xylose transport via ABC system
   ATP [cytosol] + H2O [cytosol] + D-Xylose [extracellular space] => ADP [cytosol] + H+ [cytosol] + Phosphate [cytosol] + D-Xylose [cytosol]
   Genes: (k141_41_7 and k141_41_9) or (k141_122_25 and k141_60_15 and k141_60_16)

153. Zinc transport via ABC system, EC 3.6.3.5
   ATP [cytosol] + H2O [cytosol] + Zinc [extracellular space] => ADP [cytosol] + H+ [cytosol] + Phosphate [cytosol] + Zinc [cytosol]
   Genes: k141_179_27 or k141_183_74 or k141_41_12 or k141_60_18 or k141_92_1 or (k141_119_142 and k141_84_16) or (k141_183_74 and k141_191_27)

154. Facilitated diffusion
   Folate [extracellular space] => Folate [cytosol]
   Genes: k141_181_24 and k141_181_25 and k141_181_26

155. Acetoin transport via ABC system
   R Acetoin [extracellular space] + ATP [cytosol] + H2O [cytosol] => R Acetoin [cytosol] + ADP [cytosol] + H+ [cytosol] + Phosphate [cytosol]
   Genes: k141_17_2 or (k141_105_11 and k141_17_2)

156. Acetoin efflux  via ABC system
   R Acetoin [cytosol] + ATP [cytosol] + H2O [cytosol] => R Acetoin [extracellular space] + ADP [cytosol] + H+ [cytosol] + Phosphate [cytosol]
   Genes: k141_105_11 and k141_17_2

157. Cobalt (Co+2) transport via diffusion (extracellular to cytoplasm)
   Co2+ [cytosol] <=> Co2+ [extracellular space]
   Genes: k141_119_86

158. Cobalt transport via ABC system
   ATP [cytosol] + Co2+ [extracellular space] + H2O [cytosol] => ADP [cytosol] + Co2+ [cytosol] + H+ [cytosol] + Phosphate [cytosol]
   Genes: k141_181_25 or k141_72_4 or (k141_119_142 and k141_84_16) or (k141_181_24 and k141_181_25 and k141_181_26)

159. Copper transport via ABC system, EC 3.6.3.4
   ATP [cytosol] + Copper [extracellular space] + H2O [cytosol] => ADP [cytosol] + Copper [cytosol] + H+ [cytosol] + Phosphate [cytosol]
   Genes: k141_141_32

160. Copper export via ATPase, EC 3.6.3.4
   ATP [cytosol] + Copper [cytosol] + H2O [cytosol] => ADP [cytosol] + Copper [extracellular space] + H+ [cytosol] + Phosphate [cytosol]
   Genes: k141_141_32

161. Magnesium transport via ABC system, EC 3.6.3.2
   ATP [cytosol] + H2O [cytosol] + Magnesium [extracellular space] => ADP [cytosol] + H+ [cytosol] + Magnesium [cytosol] + Phosphate [cytosol]
   Genes: k141_179_8

162. Magnesium transport in/out via permease (no H+)
   Magnesium [cytosol] <=> Magnesium [extracellular space]
   Genes: k141_119_85 or k141_119_86

163. Manganese transport via ABC system, EC 3.6.3.35
   ATP [cytosol] + H2O [cytosol] + Manganese [extracellular space] => ADP [cytosol] + H+ [cytosol] + Manganese [cytosol] + Phosphate [cytosol]
   Genes: k141_105_11 or k141_135_37 or k141_183_74 or k141_224_18

164. Mn2t
   2 H+ [extracellular space] + Manganese [cytosol] => 2 H+ [cytosol] + Manganese [extracellular space]
   Genes: k141_15_1

165. Manganese transport in via proton symport
   H+ [extracellular space] + Manganese [extracellular space] => H+ [cytosol] + Manganese [cytosol]
   Genes: k141_15_1

166. Molybdate transport via ABC system, EC 3.6.3.29
   ATP [cytosol] + H2O [cytosol] + Molybdate [extracellular space] => ADP [cytosol] + H+ [cytosol] + Molybdate [cytosol] + Phosphate [cytosol]
   Genes: k141_105_11 or k141_56_33

167. T06232b, EC 3.6.3.29
   ATP [cytosol] + H2O [cytosol] + Molybdate [cytosol] => ADP [cytosol] + H+ [cytosol] + Molybdate [extracellular space] + Phosphate [cytosol]
   Genes: k141_105_11

168. Nickel transport via ABC system, EC 3.6.3.24
   ATP [cytosol] + H2O [cytosol] + Nickel [extracellular space] => ADP [cytosol] + H+ [cytosol] + Nickel [cytosol] + Phosphate [cytosol]
   Genes: k141_183_66 or (k141_119_142 and k141_84_16) or (k141_122_27 and k141_60_14 and k141_84_16) or (k141_179_27 and k141_51_4 and k141_60_13)

169. Nickel transport in/out via permease(noH+)
   Nickel [cytosol] <=> Nickel [extracellular space]
   Genes: k141_119_86

170. D-ribose transport via ABC system, EC 3.6.3.17
   ATP [cytosol] + H2O [cytosol] + D-Ribose [extracellular space] => ADP [cytosol] + H+ [cytosol] + Phosphate [cytosol] + D-Ribose [cytosol]
   Genes: k141_226_2 or k141_41_9 or (k141_176_14 and k141_41_9) or (k141_226_2 and k141_72_25) or (k141_41_9 and k141_72_33) or (k141_72_25 and k141_72_26)

171. D ribose transport out via ABC system
   ATP [cytosol] + H2O [cytosol] + D-Ribose [cytosol] => ADP [cytosol] + H+ [cytosol] + Phosphate [cytosol] + D-Ribose [extracellular space]
   Genes: k141_41_9

Subsystem: Transport